PlantCoreMetabolism v2.0.0 (sshameer/DielLeafModeling): nitratereductionVI(assimilatory)
Organism: an organism or community that the file does not name
4 reactions.

- 6 Reduced_ferredoxins + Nitrite + 8 H+ => NH3 + 6 Oxidized_ferredoxins + 2 H2O in the plastid. FERREDOXIN--NITRITE-REDUCTASE-RXN:Ferredoxin--nitrite reductase (EC 1.7.7.1), no gene assigned.
- 0.35 aATP + L-Glutamate + NH3 + 0.65 ATP => L-Glutamine + 0.3 aPi + 0.55 H+ + 0.7 Pi + 0.5 ADP + 0.5 aADP in the cytoplasm. GLUTAMINESYN-RXN:Glutamate--ammonia ligase (EC 6.3.1.2), no gene assigned.
- 0.1 aATP + L-Glutamate + 0.9 ATP + NH3 => 0.9 H+ + 0.2 aADP + 0.8 ADP + L-Glutamine + Pi in the mitochondrion. GLUTAMINESYN-RXN:Glutamate--ammonia ligase (EC 6.3.1.2), no gene assigned.
- NH3 + 0.1 aATP + L-Glutamate + 0.9 ATP => L-Glutamine + 0.2 aADP + 0.8 ADP + 0.9 H+ + Pi in the plastid. GLUTAMINESYN-RXN:Glutamate--ammonia ligase (EC 6.3.1.2), no gene assigned.